Pathway: Amino sugar and nucleotide sugar metabolism - Stenotrophomonas maltophilia JV3
KEGG pathway buj00520
Organism: Stenotrophomonas maltophilia JV3 (Prokaryotes > Bacteria > other Gammaproteobacteria > Stenotrophomonas)
Genes are placed on KEGG's reference pathway by orthology. The organism may not use every step.
Class: Metabolism > Glycan biosynthesis and metabolism

[UDP-MurNAc biosynthesis, Fru-6P => UDP-MurNAc (module M00995, complete in this genome)]
(1) D-Fructose 6-phosphate => D-Glucosamine 6-phosphate. L-Glutamine + D-Fructose 6-phosphate <=> L-Glutamate + D-Glucosamine 6-phosphate (R00768, EC 2.6.1.16). Catalysed by glutamine---fructose-6-phosphate transaminase (isomerizing): BurJV3_3465, BurJV3_3539.
(2) D-Glucosamine 6-phosphate <=> alpha-D-Glucosamine 1-phosphate. alpha-D-Glucosamine 1-phosphate <=> D-Glucosamine 6-phosphate (R02060, EC 5.4.2.10). Catalysed by phosphoglucosamine mutase: BurJV3_2865.
(3) alpha-D-Glucosamine 1-phosphate => N-Acetyl-alpha-D-glucosamine 1-phosphate. Acetyl-CoA + alpha-D-Glucosamine 1-phosphate <=> CoA + N-Acetyl-alpha-D-glucosamine 1-phosphate (R05332, EC 2.3.1.157). Catalysed by bifunctional UDP-N-acetylglucosamine pyrophosphorylase / glucosamine-1-phosphate N-acetyltransferase: BurJV3_3548.
(4) N-Acetyl-alpha-D-glucosamine 1-phosphate => UDP-N-acetyl-alpha-D-glucosamine. UTP + N-Acetyl-alpha-D-glucosamine 1-phosphate <=> Diphosphate + UDP-N-acetyl-alpha-D-glucosamine (R00416, EC 2.7.7.23). Catalysed by bifunctional UDP-N-acetylglucosamine pyrophosphorylase / glucosamine-1-phosphate N-acetyltransferase: BurJV3_3548.
(5) UDP-N-acetyl-alpha-D-glucosamine => UDP-N-acetyl-3-(1-carboxyvinyl)-D-glucosamine. Phosphoenolpyruvate + UDP-N-acetyl-alpha-D-glucosamine <=> UDP-N-acetyl-3-(1-carboxyvinyl)-D-glucosamine + Orthophosphate (R00660, EC 2.5.1.7). Catalysed by UDP-N-acetylglucosamine 1-carboxyvinyltransferase: BurJV3_0957.
(6) UDP-N-acetyl-3-(1-carboxyvinyl)-D-glucosamine => UDP-N-acetylmuramate. UDP-N-acetylmuramate + NAD+ <=> UDP-N-acetyl-3-(1-carboxyvinyl)-D-glucosamine + NADH + H+ (R03191, EC 1.3.1.98). Catalysed by UDP-N-acetylmuramate dehydrogenase: BurJV3_1761. Alternatively: UDP-N-acetylmuramate + NADP+ <=> UDP-N-acetyl-3-(1-carboxyvinyl)-D-glucosamine + NADPH + H+ (R03192, EC 1.3.1.98). Catalysed by UDP-N-acetylmuramate dehydrogenase: BurJV3_1761.

[UDP-MurNAc biosynthesis, anhMurNAc => UDP-MurNAc (module M00996, complete in this genome)]
(1) 1,6-Anhydro-N-acetyl-beta-muramate => N-Acetylmuramic acid 6-phosphate. ATP + 1,6-Anhydro-N-acetyl-beta-muramate + H2O <=> ADP + N-Acetylmuramic acid 6-phosphate (R12755, EC 2.7.1.170). Catalysed by anhydro-N-acetylmuramic acid kinase: BurJV3_0326.
(2) N-Acetylmuramic acid 6-phosphate => N-Acetylmuramate. N-Acetylmuramic acid 6-phosphate + H2O <=> N-Acetylmuramate + Orthophosphate (R11785, EC 3.1.3.105). Catalysed by N-acetyl-D-muramate 6-phosphate phosphatase: BurJV3_2755.
(3) N-Acetylmuramate => N-Acetylmuramic acid alpha-1-phosphate. N-Acetylmuramate + ATP <=> N-Acetylmuramic acid alpha-1-phosphate + ADP (R11024, EC 2.7.1.221). Catalysed by N-acetylmuramate 1-kinase: BurJV3_0970.
(4) N-Acetylmuramic acid alpha-1-phosphate => UDP-N-acetylmuramate. N-Acetylmuramic acid alpha-1-phosphate + UTP <=> UDP-N-acetylmuramate + Diphosphate (R11025, EC 2.7.7.99). Catalysed by N-acetyl-alpha-D-muramate 1-phosphate uridylyltransferase: BurJV3_0969.

[UDP-Glc biosynthesis, Glc => UDP-Glc (module M00549, complete in this genome)]
(1) alpha-D-Glucose => alpha-D-Glucose 6-phosphate. ATP + alpha-D-Glucose <=> ADP + alpha-D-Glucose 6-phosphate (R01786, EC 2.7.1.2). Catalysed by glucokinase: BurJV3_1578, BurJV3_1824, BurJV3_3468.
(2) alpha-D-Glucose 6-phosphate <=> D-Glucose 1-phosphate. D-Glucose 1-phosphate <=> alpha-D-Glucose 6-phosphate (R00959, EC 5.4.2.2). Catalysed by phosphomannomutase / phosphoglucomutase: BurJV3_0314, BurJV3_0529.
(3) D-Glucose 1-phosphate <=> UDP-glucose. UTP + D-Glucose 1-phosphate <=> Diphosphate + UDP-glucose (R00289, EC 2.7.7.9). Catalysed by UTP--glucose-1-phosphate uridylyltransferase: BurJV3_1698.

[GDP-Man biosynthesis, Fru-6P => GDP-Man (module M01000, complete in this genome)]
(1) D-Fructose 6-phosphate <=> D-Mannose 6-phosphate. D-Mannose 6-phosphate <=> D-Fructose 6-phosphate (R00772, EC 5.3.1.8). Catalysed by mannose-1-phosphate guanylyltransferase / mannose-6-phosphate isomerase: BurJV3_0528.
(2) D-Mannose 6-phosphate <=> D-Mannose 1-phosphate (R01818, EC 5.4.2.8). Catalysed by phosphomannomutase / phosphoglucomutase: BurJV3_0314, BurJV3_0529.
(3) D-Mannose 1-phosphate <=> GDP-mannose. GTP + D-Mannose 1-phosphate <=> Diphosphate + GDP-mannose (R00885, EC 2.7.7.13). Catalysed by mannose-1-phosphate guanylyltransferase / mannose-6-phosphate isomerase: BurJV3_0528.

[UDP-GlcA/GalA biosynthesis, UDP-Glc => UDP-GlcA => UDP-GalA (module M00999, complete in this genome)]
(1) UDP-glucose => UDP-glucuronate. UDP-glucose + H2O + 2 NAD+ <=> UDP-glucuronate + 2 NADH + 2 H+ (R00286, EC 1.1.1.22). Catalysed by UDPglucose 6-dehydrogenase: BurJV3_2631.
(2) UDP-glucuronate <=> UDP-D-galacturonate (R01385, EC 5.1.3.6). Catalysed by UDP-glucuronate 4-epimerase: BurJV3_4007.

[Further reactions]
  N-Acetyl-D-glucosamine => N-Acetyl-D-glucosamine 6-phosphate. ATP + N-Acetyl-D-glucosamine <=> ADP + N-Acetyl-D-glucosamine 6-phosphate (R01201, EC 2.7.1.59). Catalysed by N-acetylglucosamine kinase: BurJV3_3863.
  UDP-glucose <=> UDP-alpha-D-galactose (R00291, EC 5.1.3.2). Catalysed by UDP-glucose 4-epimerase: BurJV3_2863.
  UDP-N-acetyl-alpha-D-glucosamine <=> UDP-N-acetyl-D-mannosamine (R00420, EC 5.1.3.14). Catalysed by UDP-N-acetylglucosamine 2-epimerase (non-hydrolysing): BurJV3_0578.
  Chitin => N-Acetyl-D-glucosamine. Chitin + H2O <=> N-Acetyl-D-glucosamine + Chitin (R01206, EC 3.2.1.14). Catalysed by chitinase: BurJV3_0555, BurJV3_2835.
  N-Acetyl-D-glucosamine 6-phosphate => D-Glucosamine 6-phosphate. N-Acetyl-D-glucosamine 6-phosphate + H2O <=> D-Glucosamine 6-phosphate + Acetate (R02059, EC 3.5.1.25). Catalysed by N-acetylglucosamine-6-phosphate deacetylase: BurJV3_3464, BurJV3_3866.
  N-Acetyl-D-glucosamine => N-Acetyl-alpha-D-glucosamine 1-phosphate. N-Acetyl-D-glucosamine + ATP <=> N-Acetyl-alpha-D-glucosamine 1-phosphate + ADP (R08968, EC 2.7.1.162, 2.7.1.-). Catalysed by N-acetylmuramate 1-kinase: BurJV3_0970.
  Chitin => Chitobiose. Chitin + H2O <=> Chitobiose + Chitin (R02334, EC 3.2.1.14). Catalysed by chitinase: BurJV3_0555, BurJV3_2835.
  Chitobiose => N-Acetyl-D-glucosamine. Chitobiose + H2O <=> 2 N-Acetyl-D-glucosamine (R00022, EC 3.2.1.52). Catalysed by beta-N-acetylhexosaminidase: BurJV3_2998; hexosaminidase: BurJV3_3470.
  alpha-D-Glucose 6-phosphate <=> beta-D-Fructose 6-phosphate (R02740, EC 5.3.1.9). Catalysed by glucose-6-phosphate isomerase: BurJV3_1569.
  alpha-D-Glucose 6-phosphate <=> D-Fructose 6-phosphate (R13199, EC 5.3.1.9). Catalysed by glucose-6-phosphate isomerase: BurJV3_1569.
  D-Glucose 1-phosphate => dTDP-glucose. dTTP + D-Glucose 1-phosphate <=> Diphosphate + dTDP-glucose (R02328, EC 2.7.7.24). Catalysed by glucose-1-phosphate thymidylyltransferase: BurJV3_0525.
  D-Mannose => D-Mannose 6-phosphate. Protein N(pi)-phospho-L-histidine + D-Mannose <=> Protein histidine + D-Mannose 6-phosphate (R02630, EC 2.7.1.191). Catalysed by mannose PTS system EIIA component: BurJV3_0945.
  D-Fructose => D-Fructose 6-phosphate. ATP + D-Fructose <=> ADP + D-Fructose 6-phosphate (R00760, EC 2.7.1.4). Catalysed by fructokinase: BurJV3_1836.

[Modules complete in this genome]
  UDP-Glc biosynthesis, Glc => UDP-Glc (M00549)
  UDP-GlcNAc biosynthesis, prokaryotes, Fru-6P => UDP-GlcNAc (M00909)
  UDP-MurNAc biosynthesis, Fru-6P => UDP-MurNAc (M00995)
  UDP-GlcA/GalA biosynthesis, UDP-Glc => UDP-GlcA => UDP-GalA (M00999)
  UDP-MurNAc biosynthesis, anhMurNAc => UDP-MurNAc (M00996)
  GDP-Man biosynthesis, Fru-6P => GDP-Man (M01000)
